One subsystem of Lactobacillus crispatus strain UMNLC3 (Tjmoutinho/Lactobacillus), a genome-scale metabolic model of Lactobacillus crispatus: 7 reactions and 1 gene.
The model file names no subsystems; reactions are grouped by the subsystem or pathway that their identifiers have in BiGG, VMH, KEGG or MetaCyc, so a group may be only a fragment of its pathway.

1. L-Tyrosine:2-oxoglutarate aminotransferase, EC 2.6.1.1, 2.6.1.5, 2.6.1.57
   2-Oxoglutarate + L-Tyrosine <-> L-Glutamate + p-hydroxyphenylpyruvate  (cytosol)
   Genes: 47770__SBML_DOTDSBML_DOT__peg_._925

2. rxn03397_c, EC 2.1.1.201
   S-Adenosyl-L-methionine + 2-Octaprenyl-6-methoxy-1,4-benzoquinone -> S-Adenosyl-homocysteine + H+ + 2-Octaprenyl-3-methyl-6-methoxy-1,4-benzoquinone  (cytosol)

3. 2-Octaprenyl-3-methyl-6-methoxy-1,4-benzoquinone ,NADPH2:oxygen oxidoreductase, EC 1.14.13.-
   NADPH + O2 + H+ + 2-Octaprenyl-3-methyl-6-methoxy-1,4-benzoquinone -> H2O + NADP + 2-Octaprenyl-3-methyl-5-hydroxy-6-methoxy-1,4-benzoquinone  (cytosol)

4. 3-demethylubiquinone-9 3-o-methyltransferase, EC 2.1.1.64
   S-Adenosyl-L-methionine + 2-Octaprenyl-3-methyl-5-hydroxy-6-methoxy-1,4-benzoquinone -> S-Adenosyl-homocysteine + H+ + Ubiquinone-8  (cytosol)

5. all-trans-octaprenyl-diphosphate:4-hydroxybenzoate 3-octaprenyltransferase, EC 2.5.1.-, 2.5.1.39
   4-Hydroxybenzoate + Farnesylfarnesylgeraniol -> PPi + H+ + 3-Octaprenyl-4-hydroxybenzoate  (cytosol)

6. 3-octaprenyl-4-hydroxybenzoate carboxy-lyase, EC 4.1.1.-
   H+ + 3-Octaprenyl-4-hydroxybenzoate -> CO2 + 2-Octaprenylphenol  (cytosol)

7. S-adenosyl-L-methionine:3-(all-trans-octaprenyl)benzene-1,2-diol 2-O-methyltransferase, EC 2.1.1.222
   S-Adenosyl-L-methionine + 2-Octaprenyl-6-hydroxyphenol -> S-Adenosyl-homocysteine + H+ + 2-Octaprenyl-6-methoxyphenol  (cytosol)

Subsystem: Ubiquinone and other terpenoid-quinone biosynthesis